UDP-N-acetyl-D-glucosamine biosynthesis I in Lachnospiraceae bacterium
Subsystem of Generated by homology with MetaCyc database (JunGeng/Microbiota-D3), a genome-scale metabolic model of Lachnospiraceae bacterium. It holds 5 reactions and 5 genes.

reaction | equation | compartment | EC | gene rule | PMID
phosphohexose isomerase;phosphoglucose isomerase;glucose-6-phosphate isomerase;Glucose-6-phosphate isomerase;glucose 6-phosphate isomerase | D-glucose-6-phosphate ⇌ beta-D-fructofuranose 6-phosphate | system | 5.3.1.9 | WP_009256528.1 | -
glutamine:fructose-6-phosphate amidotransferase;D-glucosamine-6-phosphate synthase;glutaminemdashfructose-6-phosphate transaminase;glucosamine:fructose-6-phosphate aminotransferase;L-glutaminemdashD-fructose-6-phosphate aminotransferase;glucosamine-fructose-6-phosphate aminotransferase | beta-D-fructofuranose 6-phosphate + L-glutamine ⇌ D-Glucosamine phosphate + L-glutamate | system | 2.6.1.16 | WP_009251228.1 | -
phosphoglucosamine mutase | D-Glucosamine phosphate ⇌ alpha-D-glucosamine 1-phosphate | system | 5.4.2.10 | WP_009254641.1 or WP_016360004.1 | -
glucosamine-1-phosphate N-acetyltransferase;glucosamine-1-phosphate acetyltransferase | acetyl-CoA + alpha-D-glucosamine 1-phosphate → CoA + N-acetyl-alpha-D-glucosamine 1-phosphate + H+ | system | 2.3.1.157 | WP_009252426.1 | -
UDP-N-acetylglucosamine pyrophosphorylase;N-acetylglucosamine-1-phosphate uridylyltransferase;N-acetylglucosamine-1-phosphate uridyltransferase;UDP-N-acetylglucosamine diphosphorylase | N-acetyl-alpha-D-glucosamine 1-phosphate + H+ + UTP → diphosphate + UDP-N-acetyl-alpha-D-glucosamine | system | 2.7.7.23 | WP_009252426.1 | -

Genes: WP_009251228.1, WP_009254641.1, WP_016360004.1, WP_009252426.1, WP_009256528.1